Cell Envelope Biosynthesis in an organism or community that the file does not name
Subsystem of Automatically generated model for Zebrafish-Skin-wt - Zebrafish-Skin-wt (SimonLammmm/ad-pd-retinoid), a genome-scale metabolic model of an organism or community that the file does not name. It holds 4 reactions.
The model file names no subsystems; reactions are grouped by the subsystem or pathway that their identifiers have in BiGG, VMH, KEGG or MetaCyc, so a group may be only a fragment of its pathway.

1. UTP:N-acetyl-alpha-D-glucosamine-1-phosphate uridylyltransferase [plasma membrane] (UAGDP), EC 2.7.7.23
   UTP + N-Acetyl-D-glucosamine 1-phosphate → Diphosphate + UDP-N-acetyl-D-glucosamine  (cytoplasm)
   KEGG R00416

2. L-glutamine:D-fructose-6-phosphate isomerase (deaminating); [cytosol] (GF6PTA), EC 2.6.1.16
   L-Glutamine + D-Fructose 6-phosphate → L-Glutamate + D-Glucosamine 6-phosphate  (cytoplasm)
   KEGG R00768

3. 1D-myo-Inositol 1-phosphate phosphohydrolase [cytosol] (MI1PP), EC 3.1.3.25
   H2O + 1D-myo-Inositol 1-phosphate → Phosphate + Myo-Inositol  (cytoplasm)
   KEGG R01185

4. Palmitoyl-CoA hydrolase [cytosol] (FACOAE160), EC 3.1.2.2
   H2O [cytoplasm] + Palmitoyl-CoA (n-C16:0CoA) [membrane] → CoA [cytoplasm] + Hexadecanoate (n-C16:0) [membrane]
   KEGG R01274